Transport, Outer Membrane Porin in Bacillus rubiinfantis
Subsystem of EMBL GEMs Bacillus rubiinfantis, a genome-scale metabolic model of Bacillus rubiinfantis. It holds 75 reactions and 3 genes.
The model file names no subsystems; reactions are grouped by the subsystem or pathway that their identifiers have in BiGG, VMH, KEGG or MetaCyc, so a group may be only a fragment of its pathway.

- 2',3'-Cyclic AMP [extracellular space] ⇌ 2',3'-Cyclic AMP [periplasm]. 23cAMP transport via diffusion (extracellular to periplasm), no gene assigned.
- 2',3'-Cyclic CMP [extracellular space] ⇌ 2',3'-Cyclic CMP [periplasm]. 23cCMP transport via diffusion (extracellular to periplasm), no gene assigned.
- 2',3'-Cyclic GMP [extracellular space] ⇌ 2',3'-Cyclic GMP [periplasm]. 23cGMP transport via diffusion (extracellular to periplasm), no gene assigned.
- 2',3'-Cyclic UMP [extracellular space] ⇌ 2',3'-Cyclic UMP [periplasm]. 23cUMP transport via diffusion (extracellular to periplasm), no gene assigned.
- 3 Hydroxyphenylacetic acid [extracellular space] ⇌ 3 Hydroxyphenylacetic acid [periplasm]. 3 hydroxyphenylacetic acid transport via diffusion extracellular to periplasm, encoded by WP_042357605.1.
- L-alanine-D-glutamate-meso-2,6-diaminoheptanedioate [extracellular space] ⇌ L-alanine-D-glutamate-meso-2,6-diaminoheptanedioate [periplasm]. LalaDgluMdap (tripeptide) transport via diffusion (extracellular to periplasm), no gene assigned.
- L-alanine-D-glutamate-meso-2,6-diaminoheptanedioate-D-alanine [extracellular space] ⇌ L-alanine-D-glutamate-meso-2,6-diaminoheptanedioate-D-alanine [periplasm]. LalaDgluMdapDala (pentapeptide) transport via diffusion (extracellular to periplasm), no gene assigned.
- Acetate [extracellular space] ⇌ Acetate [periplasm]. Acetate transport via diffusion (extracellular to periplasm), encoded by WP_042356002.1.
- N-Acetyl-D-glucosamine(anhydrous)N-Acetylmuramic acid [extracellular space] ⇌ N-Acetyl-D-glucosamine(anhydrous)N-Acetylmuramic acid [periplasm]. GlcNAc-anhMurNAc transport via diffusion (extracellular to periplasm), no gene assigned.
- L-Aspartate [extracellular space] ⇌ L-Aspartate [periplasm]. L-aspartate transport via diffusion (extracellular to periplasm), no gene assigned.
- Butanesulfonate [extracellular space] ⇌ Butanesulfonate [periplasm]. Butanesulfonate transport via diffusion (extracellular to periplasm), encoded by WP_042356002.1.
- Butyrate (n-C4:0) [extracellular space] ⇌ Butyrate (n-C4:0) [periplasm]. Butyrate transport via diffusion (extracellular to periplasm), encoded by WP_042356002.1.
- Calcium [extracellular space] ⇌ Calcium [periplasm]. Calcium (Ca+2) transport via diffusion (extracellular to periplasm) (EC 3.6.3.8), encoded by WP_042356002.1.
- Cadmium [extracellular space] ⇌ Cadmium [periplasm]. Cadmium (Cd+2) transport via diffusion (extracellular to periplasm), encoded by WP_042356002.1.
- Cys-Gly [extracellular space] ⇌ Cys-Gly [periplasm]. L-Cysteinylglycine transport via diffusion (extracellular to periplasm), no gene assigned.
- Chloride [extracellular space] ⇌ Chloride [periplasm]. Chloride (Cl-1) transport via diffusion (extracellular to periplasm), encoded by WP_042356002.1.
- CO2 [extracellular space] ⇌ CO2 [periplasm]. CO2 transport via diffusion (extracellular to periplasm), encoded by WP_042356002.1.
- Co2+ [extracellular space] ⇌ Co2+ [periplasm]. Cobalt (Co+2) transport via diffusion (extracellular to periplasm), encoded by WP_042356002.1.
- L-Carnitine [extracellular space] ⇌ L-Carnitine [periplasm]. L-carnitine transport via diffusion (extracellular to periplasm), no gene assigned.
- Cytosine [extracellular space] ⇌ Cytosine [periplasm]. Cytosine transport via diffusion (extracellular to periplasm), no gene assigned.
- Cu2+ [extracellular space] ⇌ Cu2+ [periplasm]. Copper (Cu+2) transport via diffusion (extracellular to periplasm), encoded by WP_042356002.1.
- D Arabinose [extracellular space] ⇌ D Arabinose [periplasm]. D-arabinose transport via diffusion (extracellular to periplasm), encoded by WP_042357605.1.
- Decanoate (n-C10:0) [extracellular space] ⇌ Decanoate (n-C10:0) [periplasm]. Decanoate transport via diffusion (extracellular to periplasm), no gene assigned.
- Ethanol [extracellular space] ⇌ Ethanol [periplasm]. Ethanol transport via diffusion (extracellular to periplasm), encoded by WP_042356002.1.
- Fe2+ [extracellular space] ⇌ Fe2+ [periplasm]. Iron (II) transport via diffusion (extracellular to periplasm), encoded by WP_042356002.1.
- Fe3+ [extracellular space] ⇌ Fe3+ [periplasm]. Iron (III) transport via diffusion (extracellular to periplasm), encoded by WP_042356002.1.
- Formate [extracellular space] ⇌ Formate [periplasm]. Formate transport via diffusion (extracellular to periplasm), encoded by WP_042356002.1.
- D-Fructose [extracellular space] ⇌ D-Fructose [periplasm]. D-fructose transport via diffusion (extracellular to periplasm), no gene assigned.
- D-Galactarate [extracellular space] ⇌ D-Galactarate [periplasm]. D-galactarte transport via diffusion (extracellular to periplasm), no gene assigned.
- D-Glucarate [extracellular space] ⇌ D-Glucarate [periplasm]. D-glucarate transport via diffusion (extracellular to periplasm), no gene assigned.
- D-Glucuronate [extracellular space] ⇌ D-Glucuronate [periplasm]. D-glucuronat transport via diffusion (extracellular to periplasm), encoded by WP_042356002.1.
- (R)-Glycerate [extracellular space] ⇌ (R)-Glycerate [periplasm]. D-glycerate transport via diffusion (extracellular to periplasm), no gene assigned.
- Glycerol [extracellular space] ⇌ Glycerol [periplasm]. Glycerol transport via diffusion (extracellular to periplasm), encoded by WP_042356002.1.
- Guanosine [extracellular space] ⇌ Guanosine [periplasm]. Guanosine transport via diffusion (extracellular to periplasm), no gene assigned.
- H2O [extracellular space] ⇌ H2O [periplasm]. H2O transport via diffusion (extracellular to periplasm), encoded by WP_042355655.1 or WP_042356002.1 (can also be spontaneous).
- H2 [extracellular space] ⇌ H2 [periplasm]. Hydrogen transport via diffusion (extracellular to periplasm), encoded by WP_042356002.1.
- 3-hydroxycinnamic acid [extracellular space] ⇌ 3-hydroxycinnamic acid [periplasm]. 3-hydroxycinnamic acid transport via diffusion (extracellular to periplasm), no gene assigned.
- Hg2+ [extracellular space] ⇌ Hg2+ [periplasm]. Mercury (Hg+2) transport via diffusion (extracellular to periplasm), no gene assigned.
- 3-(3-hydroxy-phenyl)propionate [extracellular space] ⇌ 3-(3-hydroxy-phenyl)propionate [periplasm]. 3-(3-hydroxyphenyl)propionate transport via diffusion (extracellular to periplasm), no gene assigned.
- H+ [extracellular space] ⇌ H+ [periplasm]. Proton transport via diffusion (extracellular to periplasm), encoded by WP_042356002.1.
- Hypoxanthine [extracellular space] ⇌ Hypoxanthine [periplasm]. Hypoxanthine transport via diffusion (extracellular to periplasm), encoded by WP_042356002.1.
- L-Isoleucine [extracellular space] ⇌ L-Isoleucine [periplasm]. L-isoleucine transport via diffusion (extracellular to periplasm), encoded by WP_042356002.1.
- L-alanine-L-glutamate [extracellular space] ⇌ L-alanine-L-glutamate [periplasm]. L-alanyl-L-glutamate transport via diffusion (extracellular to periplasm), no gene assigned.
- L-Leucine [extracellular space] ⇌ L-Leucine [periplasm]. L-leucine transport via diffusion (extracellular to periplasm), encoded by WP_042356002.1.
- L-Lysine [extracellular space] ⇌ L-Lysine [periplasm]. L-lysine transport via diffusion (extracellular to periplasm), encoded by WP_042356002.1.
- L-Malate [extracellular space] ⇌ L-Malate [periplasm]. Malate transport via diffusion (extracellular to periplasm), no gene assigned.
- Melibiose [extracellular space] ⇌ Melibiose [periplasm]. Melibiose transport via diffusion (extracellular to periplasm), no gene assigned.
- Methanol [extracellular space] ⇌ Methanol [periplasm]. Methanol transport via diffusion (extracellular to periplasm), encoded by WP_042356002.1.
- Magnesium [extracellular space] ⇌ Magnesium [periplasm]. Magnesium (Mg+2) transport via diffusion (extracellular to periplasm), encoded by WP_042356002.1.
- Mn2+ [extracellular space] ⇌ Mn2+ [periplasm]. Manganese (Mn+2) transport via diffusion (extracellular to periplasm), encoded by WP_042356002.1.
- Methanesulfonate [extracellular space] ⇌ Methanesulfonate [periplasm]. Methanesulfonate transport via diffusion (extracellular to periplasm), encoded by WP_042356002.1.
- Sodium [extracellular space] ⇌ Sodium [periplasm]. Sodium transport via diffusion (extracellular to periplasm), encoded by WP_042356002.1.
- Ammonium [extracellular space] ⇌ Ammonium [periplasm]. Ammonia transport via diffusion (extracellular to periplasm), encoded by WP_042356002.1 (can also be spontaneous).
- Nickel [extracellular space] ⇌ Nickel [periplasm]. Nickel transport via diffusion (extracellular to periplasm), encoded by WP_042356002.1.
- Nitrite [extracellular space] ⇌ Nitrite [periplasm]. Nitrite transport via diffusion (extracellular to periplasm), encoded by WP_042356002.1.
- Nitrate [extracellular space] ⇌ Nitrate [periplasm]. Nitrate transport via diffusion (extracellular to periplasm), encoded by WP_042356002.1.
- Octanoate (n-C8:0) [extracellular space] ⇌ Octanoate (n-C8:0) [periplasm]. Octanoate transport via diffusion (extracellular to periplasm), no gene assigned.
- Ornithine [extracellular space] ⇌ Ornithine [periplasm]. Ornithine transport via diffusion (extracellular to periplasm), no gene assigned.
- L-Phenylalanine [extracellular space] ⇌ L-Phenylalanine [periplasm]. L-phenylalanine transport via diffusion (extracellular to periplasm), no gene assigned.
- Phosphate [extracellular space] ⇌ Phosphate [periplasm]. Phosphate transport via diffusion (extracellular to periplasm), encoded by WP_042356002.1.
- (R)-Pantothenate [extracellular space] ⇌ (R)-Pantothenate [periplasm]. Pantothenate transport via diffusion (extracellular to periplasm), no gene assigned.
- Propionate (n-C3:0) [extracellular space] ⇌ Propionate (n-C3:0) [periplasm]. Propionate transport via diffusion, encoded by WP_042356002.1.
- L-Prolinylglycine [extracellular space] ⇌ L-Prolinylglycine [periplasm]. L-Prolinylglycine transport via diffusion (extracellular to periplasm), no gene assigned.
- L-Proline [extracellular space] ⇌ L-Proline [periplasm]. L-proline transport via diffusion (extracellular to periplasm), no gene assigned.
- Psicoselysine [extracellular space] ⇌ Psicoselysine [periplasm]. Psicoselysine transporter via diffusion (extracellular), no gene assigned.
- Pyruvate [extracellular space] ⇌ Pyruvate [periplasm]. Pyruvate transport via diffusion (extracellular to periplasm), encoded by WP_042356002.1.
- Raffinose [extracellular space] ⇌ Raffinose [periplasm]. Raffinose transport transport via diffusion extracellular to periplasm, encoded by WP_042357605.1.
- L-Serine [extracellular space] ⇌ L-Serine [periplasm]. L-serine transport via diffusion (extracellular to periplasm), no gene assigned.
- Shikimate [extracellular space] ⇌ Shikimate [periplasm]. Shikimate transport via diffusion (extracellular to periplasm), no gene assigned.
- Sulfate [extracellular space] ⇌ Sulfate [periplasm]. Sulfate transport via diffusion (extracellular to periplasm), encoded by WP_042356002.1.
- Succinate [extracellular space] ⇌ Succinate [periplasm]. Succinate transport via diffusion (extracellular to periplasm), no gene assigned.
- Taurine [extracellular space] ⇌ Taurine [periplasm]. Taurine transport via diffusion (extracellular to periplasm), encoded by WP_042356002.1.
- L-Tryptophan [extracellular space] ⇌ L-Tryptophan [periplasm]. L-tryptophan transport via diffusion (extracellular to periplasm), no gene assigned.
- L-Valine [extracellular space] ⇌ L-Valine [periplasm]. L-valine transport via diffusion (extracellular to periplasm), encoded by WP_042356002.1.
- Zinc [extracellular space] ⇌ Zinc [periplasm]. Zinc (Zn+2) transport via diffusion (extracellular to periplasm), encoded by WP_042356002.1.

Genes: WP_042357605.1, WP_042356002.1, WP_042355655.1